A KEGG organism pathway
Organism: Brucella sp. BO3 (Prokaryotes > Bacteria > Alphaproteobacteria > Brucella)
Projected from a reference pathway through KEGG orthologs, so not all of it need apply to this organism.
Only part of this genome's gene assignments is listed here.

Reactions:
- 5-Carboxy-2-pentenoyl-CoA => (3S)-3-Hydroxyadipyl-CoA. 5-Carboxy-2-pentenoyl-CoA + H2O <=> (3S)-3-Hydroxyadipyl-CoA (R06942, EC 4.2.1.17). Catalysed by enoyl-CoA hydratase: GRI33_12795.

The pathway described above: Caprolactam degradation - Brucella sp. BO3
KEGG pathway brub00930
Class: Metabolism > Xenobiotics biodegradation and metabolism
